gapfilled_cpd15352_c0 (C-CoMP-STC/GEM-mit1002): Sulfur metabolism
Organism: an organism or community that the file does not name
3 reactions and 7 genes.
The model file names no subsystems; reactions are grouped by the subsystem or pathway that their identifiers have in BiGG, VMH, KEGG or MetaCyc, so a group may be only a fragment of its pathway.

- HCN + H2S2O3 <-> H+ + Sulfite + Thiocyanate in the cytosol. thiosulfate:cyanide sulfurtranserase (EC 2.8.1.1), encoded by 61.
- 3 H2O + 3 NADP + H2S <-> 3 NADPH + 3 H+ + Sulfite in the cytosol. hydrogen-sulfide:NADP+ oxidoreductase (EC 1.8.1.2, 1.8.2.2), encoded by 3267 and 3266.
- 3-phosphoadenylylsulfate + trdrd -> Adenosine 3-5-bisphosphate + H+ + Sulfite + trdox in the cytosol. adenosine 3',5'-bisphosphate,sulfite:oxidized-thioredoxin oxidoreductase (3'-phosphoadenosine-5'-phosphosulfate -forming) (EC 1.8.4.8), encoded by 3265 or 2127 or 500 or 1266.